# Valine, leucine and isoleucine biosynthesis - Brevundimonas sp. GW460-12-10-14-LB2
KEGG pathway brg00290
Organism: Brevundimonas sp. GW460-12-10-14-LB2 (Prokaryotes > Bacteria > Alphaproteobacteria > Brevundimonas)
The steps and any description are KEGG's general ones. This genome's genes are matched to them by orthology.
Class: Metabolism > Amino acid metabolism

[Leucine biosynthesis, 2-oxoisovalerate => 2-oxoisocaproate (module M00432, complete in this genome)]
1) 3-Methyl-2-oxobutanoic acid + Acetyl-CoA => alpha-Isopropylmalate. alpha-Isopropylmalate + CoA <=> Acetyl-CoA + 3-Methyl-2-oxobutanoic acid + H2O (R01213, EC 2.3.3.13). Catalysed by 2-isopropylmalate synthase: A4249_10015.
2) alpha-Isopropylmalate <=> (2R,3S)-3-Isopropylmalate. alpha-Isopropylmalate <=> 2-Isopropylmaleate + H2O (R03968, EC 4.2.1.33). Catalysed by 3-isopropylmalate/(R)-2-methylmalate dehydratase large subunit: A4249_10010; 3-isopropylmalate/(R)-2-methylmalate dehydratase small subunit: A4249_10005. Then: (2R,3S)-3-Isopropylmalate <=> 2-Isopropylmaleate + H2O (R04001, EC 4.2.1.33). Catalysed by 3-isopropylmalate/(R)-2-methylmalate dehydratase large subunit: A4249_10010; 3-isopropylmalate/(R)-2-methylmalate dehydratase small subunit: A4249_10005.
3) (2R,3S)-3-Isopropylmalate => 4-Methyl-2-oxopentanoate. (2R,3S)-3-Isopropylmalate + NAD+ <=> (2S)-2-Isopropyl-3-oxosuccinate + NADH + H+ (R04426, EC 1.1.1.85). Catalysed by 3-isopropylmalate dehydrogenase: A4249_10000. Then: 4-Methyl-2-oxopentanoate + CO2 <=> (2S)-2-Isopropyl-3-oxosuccinate (R01652). Non-enzymatic.

[Valine/isoleucine biosynthesis, pyruvate => valine / 2-oxobutanoate => isoleucine (module M00019, partly present)]
1) Pyruvate => (S)-2-Acetolactate. (S)-2-Acetolactate + CO2 <=> 2 Pyruvate (R00226, EC 2.2.1.6). Catalysed by acetolactate synthase I/II/III large subunit: A4249_10025.
2) (S)-2-Acetolactate <=> 3-Hydroxy-3-methyl-2-oxobutanoic acid (R05071, EC 1.1.1.86). Catalysed by ketol-acid reductoisomerase: A4249_05085, A4249_10030.
3) 3-Hydroxy-3-methyl-2-oxobutanoic acid <=> (R)-2,3-Dihydroxy-3-methylbutanoate. (R)-2,3-Dihydroxy-3-methylbutanoate + NADP+ <=> 3-Hydroxy-3-methyl-2-oxobutanoic acid + NADPH + H+ (R04440, EC 1.1.1.86). Catalysed by ketol-acid reductoisomerase: A4249_05085, A4249_10030.
  Alternative to steps 2-3: (S)-2-Acetolactate => (R)-2,3-Dihydroxy-3-methylbutanoate. (R)-2,3-Dihydroxy-3-methylbutanoate + NADP+ <=> (S)-2-Acetolactate + NADPH + H+ (R04439, EC 1.1.1.86). Catalysed by ketol-acid reductoisomerase: A4249_05085, A4249_10030.
4) (R)-2,3-Dihydroxy-3-methylbutanoate => 3-Methyl-2-oxobutanoic acid. (R)-2,3-Dihydroxy-3-methylbutanoate <=> 3-Methyl-2-oxobutanoic acid + H2O (R04441, EC 4.2.1.9). Catalysed by dihydroxy-acid dehydratase: A4249_10035.
5) 3-Methyl-2-oxobutanoic acid => L-Valine. L-Valine + 2-Oxoglutarate <=> 3-Methyl-2-oxobutanoic acid + L-Glutamate (R01214, EC 2.6.1.42). Catalysed by branched-chain amino acid aminotransferase: A4249_09825.
6) New starting compound: 2-Oxobutanoate => (S)-2-Aceto-2-hydroxybutanoate. Pyruvate + 2-Oxobutanoate <=> (S)-2-Aceto-2-hydroxybutanoate + CO2 (R08648, EC 2.2.1.6). Catalysed by acetolactate synthase I/II/III large subunit: A4249_10025.
7) (S)-2-Aceto-2-hydroxybutanoate <=> (R)-3-Hydroxy-3-methyl-2-oxopentanoate (R05069, EC 1.1.1.86). Catalysed by ketol-acid reductoisomerase: A4249_05085, A4249_10030.
8) (R)-3-Hydroxy-3-methyl-2-oxopentanoate <=> (R)-2,3-Dihydroxy-3-methylpentanoate. (R)-2,3-Dihydroxy-3-methylpentanoate + NADP+ <=> (R)-3-Hydroxy-3-methyl-2-oxopentanoate + NADPH + H+ (R05068, EC 1.1.1.86). Catalysed by ketol-acid reductoisomerase: A4249_05085, A4249_10030.
9) (R)-2,3-Dihydroxy-3-methylpentanoate => (S)-3-Methyl-2-oxopentanoic acid. (R)-2,3-Dihydroxy-3-methylpentanoate <=> (S)-3-Methyl-2-oxopentanoic acid + H2O (R05070, EC 4.2.1.9). Catalysed by dihydroxy-acid dehydratase: A4249_10035.
10) (S)-3-Methyl-2-oxopentanoic acid => L-Isoleucine. L-Isoleucine + 2-Oxoglutarate <=> (S)-3-Methyl-2-oxopentanoic acid + L-Glutamate (R02199, EC 2.6.1.42). Catalysed by branched-chain amino acid aminotransferase: A4249_09825.

[Isoleucine biosynthesis, pyruvate => 2-oxobutanoate (module M00535, partly present)]
1) Pyruvate => (R)-2-Methylmalate. Reaction R07399. No gene is listed for this step.
2) (R)-2-Methylmalate => 2-Methylmaleate. (R)-2-Methylmalate <=> 2-Methylmaleate + H2O (R03896, EC 4.2.1.35). Catalysed by 3-isopropylmalate/(R)-2-methylmalate dehydratase large subunit: A4249_10010; 3-isopropylmalate/(R)-2-methylmalate dehydratase small subunit: A4249_10005.
3) 2-Methylmaleate => D-erythro-3-Methylmalate. 2-Methylmaleate + H2O <=> D-erythro-3-Methylmalate (R03898, EC 4.2.1.35). Catalysed by 3-isopropylmalate/(R)-2-methylmalate dehydratase large subunit: A4249_10010; 3-isopropylmalate/(R)-2-methylmalate dehydratase small subunit: A4249_10005.
4) D-erythro-3-Methylmalate => 2-Oxobutanoate. 2-Oxobutanoate + CO2 + NADH + H+ <=> D-erythro-3-Methylmalate + NAD+ (R00994, EC 1.1.1.85). Catalysed by 3-isopropylmalate dehydrogenase: A4249_10000.

[Further reactions]
  L-Threonine => 2-Oxobutanoate. L-Threonine <=> 2-Oxobutanoate + Ammonia (R00996, EC 4.3.1.19). Catalysed by threonine dehydratase: A4249_13260, A4249_11390, A4249_00615.
  L-Leucine <=> 4-Methyl-2-oxopentanoate. L-Leucine + 2-Oxoglutarate <=> 4-Methyl-2-oxopentanoate + L-Glutamate (R01090, EC 2.6.1.42). Catalysed by branched-chain amino acid aminotransferase: A4249_09825.

[Modules complete in this genome]
  Leucine biosynthesis, 2-oxoisovalerate => 2-oxoisocaproate (M00432)
